De Novo Triacylglycerol Biosynthesis TG(20:1(11Z)/22:5(7Z,10Z,13Z,16Z,19Z)/24:0) (SMP0091737, PW092758)

Organism: Rattus norvegicus
Category: Metabolic

Description
A triglyceride (TG, triacylglycerol, TAG, or triacylglyceride) is an ester derived from glycerol and three fatty acids. Triglycerides are the main constituents of body fat in humans and other animals, as well as vegetable fat. They are also present in the blood to enable the bidirectional transference of adipose fat and blood glucose from the liver, and are a major component of human skin oils (Wikipedia). De novo biosynthesis of triglycerides is also known as the phosphatidic acid pathway, and it is mainly associated with the liver and adipose tissue. All membrane-localized enzymes are coloured dark green in the image. First, dihydroxyacetone phosphate (or glycerone phosphate) from glycolysis is used by the cytosolic enzyme glycerol-3-phosphate dehydrogenase [NAD(+)] to synthesize sn-glycerol 3-phosphate. Second, the mitochondrial outer membrane enzyme glycerol-3-phosphate acyltransferase esterifies an acyl-group to the sn-1 position of sn-glycerol 3-phosphate to form 1-acyl-sn-glycerol 3-phosphate (lysophosphatidic acid or LPA). The next three steps are localized to the endoplasmic reticulum membrane. The enzyme 1-acyl-sn-glycerol-3-phosphate acyltransferase converts LPA into phosphatidic acid (1,2-diacyl-sn-glycerol 3-phosphate) by esterifying an acyl-group to the sn-2 position of the glycerol backbone. Next, magnesium-dependent phosphatidate phosphatase catalyzes the conversion of phosphatidic acid into diacylglycerol. Last, the enzyme diacylglycerol O-acyltransferase synthesizes triacylglycerol from diacylglycerol and a fatty acyl-CoA.

Steps
1. NADH + Dihydroxyacetone phosphate + Hydrogen Ion => NAD + Glycerol 3-phosphate; catalyst: Glycerol-3-phosphate dehydrogenase [NAD(+)], cytoplasmic (Gpd1l)
2. Gondoyl-CoA + Glycerol 3-phosphate => Coenzyme A + LPA(20:1(11Z)/0:0); catalyst: Glycerol-3-phosphate acyltransferase 2, mitochondrial (Gpat2)
3. Transport: LPA(20:1(11Z)/0:0) [Mitochondrial Outer Membrane] => LPA(20:1(11Z)/0:0) [Endoplasmic Reticulum Membrane]
4. Clupanodonoyl-CoA + LPA(20:1(11Z)/0:0) => Coenzyme A + PA(20:1(11Z)/22:5(7Z,10Z,13Z,16Z,19Z)); catalyst: 1-acylglycerol-3-phosphate O-acyltransferase 1
5. Water + PA(20:1(11Z)/22:5(7Z,10Z,13Z,16Z,19Z)) => DG(20:1(11Z)/22:5(7Z,10Z,13Z,16Z,19Z)/0:0) + Phosphate; catalyst: Lipin 2
6. Tetracosanoyl-CoA + DG(20:1(11Z)/22:5(7Z,10Z,13Z,16Z,19Z)/0:0) => Coenzyme A + TG(20:1(11Z)/22:5(7Z,10Z,13Z,16Z,19Z)/24:0); catalyst: Diacylglycerol O-acyltransferase (Dgat1)

Linked pathways
Glycolysis via Dihydroxyacetone phosphate

Proteins
Glycerol-3-phosphate dehydrogenase [NAD(+)] (Gpd1l, D3ZAP9); Glycerol-3-phosphate acyltransferase 2, mitochondrial (Gpat2, D3ZI76); 1-acylglycerol-3-phosphate O-acyltransferase 1; Lipin 2; Diacylglycerol O-acyltransferase 1 (Dgat1, Q9ERM3)

Metabolites
Clupanodonoyl-CoA; Coenzyme A; DG(20:1(11Z)/22:5(7Z,10Z,13Z,16Z,19Z)/0:0); Dihydroxyacetone phosphate; Glycerol 3-phosphate; Gondoyl-CoA; Hydrogen Ion; LPA(20:1(11Z)/0:0); NAD; NADH; PA(20:1(11Z)/22:5(7Z,10Z,13Z,16Z,19Z)); Phosphate; TG(20:1(11Z)/22:5(7Z,10Z,13Z,16Z,19Z)/24:0); Tetracosanoyl-CoA; Water